Cofactor and Prosthetic Group Biosynthesis in an organism or community that the file does not name (part 1 of 2)
Subsystem of iECB_1328 (pascalaldo/bigg_models_data), a genome-scale metabolic model of an organism or community that the file does not name. It holds 228 reactions and 180 genes.

1. acyl-carrier protein synthase, EC 2.7.8.7
   apoprotein + CoA → Adenosine 3',5'-bisphosphate + acyl carrier protein + H+  (cytosol)
   Genes: ECB_03324 or ECB_02457

2. 4-amino-4-deoxychorismate synthase, EC 2.6.1.85
   chorismate + L-Glutamine → L-Glutamate + 4-amino-4-deoxychorismate  (cytosol)
   Genes: ECB_03211 and ECB_01782

3. 4-aminobenzoate synthase, EC 4.1.3.38
   4-amino-4-deoxychorismate → Pyruvate + 4-Aminobenzoate + H+  (cytosol)
   Genes: ECB_01092

4. dihydropteroate synthase, EC 2.5.1.15
   4-Aminobenzoate + 6-hydroxymethyl-dihydropterin pyrophosphate → Dihydropteroate + Diphosphate  (cytosol)
   Genes: ECB_03042

5. dihydrofolate synthase, EC 6.3.2.12, 6.3.2.17
   L-Glutamate + Dihydropteroate + ATP → H+ + 7,8-Dihydrofolate + Phosphate + ADP  (cytosol)
   Genes: ECB_02240

6. dihydrofolate reductase, EC 1.5.1.3
   H+ + 7,8-Dihydrofolate + NADPH ⇌ 5,6,7,8-Tetrahydrofolate + NADP+  (cytosol)
   Genes: ECB_01575 or ECB_00052

7. 1-deoxy-D-xylulose 5-phosphate synthase, EC 2.2.1.7
   H+ + Glyceraldehyde 3-phosphate + Pyruvate → CO2 + 1-deoxy-D-xylulose 5-phosphate  (cytosol)
   Genes: ECB_00368

8. 1-deoxy-D-xylulose reductoisomerase, EC 1.1.1.267
   H+ + 1-deoxy-D-xylulose 5-phosphate + NADPH → 2-C-methyl-D-erythritol 4-phosphate + NADP+  (cytosol)
   Genes: ECB_00171

9. 2-C-methyl-D-erythritol 4-phosphate cytidylyltransferase, EC 2.7.7.60
   H+ + CTP + 2-C-methyl-D-erythritol 4-phosphate → 4-(cytidine 5'-diphospho)-2-C-methyl-D-erythritol + Diphosphate  (cytosol)
   Genes: ECB_02597

10. 4-(cytidine 5'-diphospho)-2-C-methyl-D-erythritol kinase, EC 2.7.1.148
   4-(cytidine 5'-diphospho)-2-C-methyl-D-erythritol + ATP → H+ + 2-phospho-4-(cytidine 5'-diphospho)-2-C-methyl-D-erythritol + ADP  (cytosol)
   Genes: ECB_01183

11. 2-C-methyl-D-erythritol 2,4-cyclodiphosphate synthase, EC 4.6.1.12
   2-phospho-4-(cytidine 5'-diphospho)-2-C-methyl-D-erythritol → 2-C-methyl-D-erythritol 2,4-cyclodiphosphate + CMP  (cytosol)
   Genes: ECB_02596

12. 2C-methyl-D-erythritol 2,4 cyclodiphosphate dehydratase
   2-C-methyl-D-erythritol 2,4-cyclodiphosphate + H+ + 2 Flavodoxin reduced → 1-hydroxy-2-methyl-2-(E)-butenyl 4-diphosphate + H2O + 2 flavodoxin semi oxidized  (cytosol)
   Genes: (ECB_02727 and ECB_02407) or (ECB_00641 and ECB_02407)

13. 1-hydroxy-2-methyl-2-(E)-butenyl 4-diphosphate reductase (dmpp), EC 1.17.1.2
   H+ + 1-hydroxy-2-methyl-2-(E)-butenyl 4-diphosphate + NADH → H2O + Dimethylallyl diphosphate + NAD+  (cytosol)
   Genes: ECB_00033

14. dimethylallyltranstransferase, EC 2.5.1.1
   Dimethylallyl diphosphate + Isopentenyl diphosphate → Geranyl diphosphate + Diphosphate  (cytosol)
   Genes: ECB_00369

15. geranyltranstransferase, EC 2.5.1.10
   Isopentenyl diphosphate + Geranyl diphosphate → Farnesyl diphosphate + Diphosphate  (cytosol)
   Genes: ECB_00369

16. Heme O synthase, EC 2.5.1.-
   H2O + Protoheme + Farnesyl diphosphate → Heme O + Diphosphate  (cytosol)
   Genes: ECB_00379

17. Octaprenyl pyrophosphate synthase, EC 2.5.1.90
   5 Isopentenyl diphosphate + Farnesyl diphosphate → all-trans-Octaprenyl diphosphate + 5 Diphosphate  (cytosol)
   Genes: ECB_03052

18. 1,4-dihydroxy-2-naphthoate octaprenyltransferase, EC 2.5.1.74
   H+ + all-trans-Octaprenyl diphosphate + 1,4-Dihydroxy-2-naphthoate → CO2 + 2-Demethylmenaquinol 8 + Diphosphate  (cytosol)
   Genes: ECB_03815

19. S-adenosylmethione:2-demthylmenaquinole methyltransferase (menaquinone 8), EC 2.1.1.163
   2-Demethylmenaquinol 8 + S-Adenosyl-L-methionine → H+ + S-Adenosyl-L-homocysteine + Menaquinol 8  (cytosol)
   Genes: ECB_03726

20. Hydroxybenzoate octaprenyltransferase, EC 2.5.1.39
   all-trans-Octaprenyl diphosphate + 4-Hydroxybenzoate → 3-Octaprenyl-4-hydroxybenzoate + Diphosphate  (cytosol)
   Genes: ECB_03912

21. Octaprenyl-hydroxybenzoate decarboxylase, EC 4.1.1.98
   H+ + 3-Octaprenyl-4-hydroxybenzoate → CO2 + 2-Octaprenylphenol  (cytosol)
   Genes: ECB_03734 and ECB_02236

22. 2-Octaprenylphenol hydroxylase
   0.5 O2 + 2-Octaprenylphenol → 2-Octaprenyl-6-hydroxyphenol  (cytosol)
   Genes: ECB_03728

23. 2-octaprenyl-6-hydroxyphenol methylase, EC 2.1.1.222
   S-Adenosyl-L-methionine + 2-Octaprenyl-6-hydroxyphenol → H+ + S-Adenosyl-L-homocysteine + 2-Octaprenyl-6-methoxyphenol  (cytosol)
   Genes: ECB_02158

24. 2-octaprenyl-6-methoxyphenol hydroxylase
   0.5 O2 + 2-Octaprenyl-6-methoxyphenol → 2-Octaprenyl-6-methoxy-1,4-benzoquinol  (cytosol)
   Genes: ECB_02739

25. 2-Octaprenyl-6-methoxy-benzoquinol methylase, EC 2.1.1.201
   2-Octaprenyl-6-methoxy-1,4-benzoquinol + S-Adenosyl-L-methionine → H+ + 2-Octaprenyl-3-methyl-6-methoxy- 1,4-benzoquinol + S-Adenosyl-L-homocysteine  (cytosol)
   Genes: ECB_03726

26. 2-Octaprenyl-3-methyl-6-methoxy-1,4-benzoquinol hydroxylase
   0.5 O2 + 2-Octaprenyl-3-methyl-6-methoxy- 1,4-benzoquinol → 2-Octaprenyl-3-methyl-5-hydroxy-6-methoxy-1,4-benzoquinol  (cytosol)
   Genes: ECB_00630

27. 3-Dimethylubiquinonol 3-methyltransferase, EC 2.1.1.64
   2-Octaprenyl-3-methyl-5-hydroxy-6-methoxy-1,4-benzoquinol + S-Adenosyl-L-methionine → H+ + Ubiquinol-8 + S-Adenosyl-L-homocysteine  (cytosol)
   Genes: ECB_02158

28. 2-Octaprenyl-3-methyl-6-methoxy-1,4-benzoquinol hydroxylase (anaerobic)
   2-Octaprenyl-3-methyl-6-methoxy- 1,4-benzoquinol + 3 H2O + NAD+ + 2 ATP → 2-Octaprenyl-3-methyl-5-hydroxy-6-methoxy-1,4-benzoquinol + 3 H+ + 2 Phosphate + NADH + 2 ADP  (cytosol)

29. 2-octaprenyl-6-methoxyphenol hydroxylase (anaerobic)
   3 H2O + 2-Octaprenyl-6-methoxyphenol + 2 ATP + NAD+ → 3 H+ + NADH + 2-Octaprenyl-6-methoxy-1,4-benzoquinol + 2 Phosphate + 2 ADP  (cytosol)

30. 2-Octaprenylphenol hydroxylase (anaerobic)
   2-Octaprenylphenol + 3 H2O + NAD+ + 2 ATP → 3 H+ + 2 Phosphate + NADH + 2 ADP + 2-Octaprenyl-6-hydroxyphenol  (cytosol)

31. Undecaprenyl diphosphate synthase, EC 2.5.1, 2.5.1.31, 2.5.1.
   8 Isopentenyl diphosphate + Farnesyl diphosphate → Undecaprenyl diphosphate + 8 Diphosphate  (cytosol)
   Genes: ECB_00172

32. isopentenyl-diphosphate D-isomerase, EC 5.3.3.2
   Isopentenyl diphosphate ⇌ Dimethylallyl diphosphate  (cytosol)
   Genes: ECB_02721

33. 1-hydroxy-2-methyl-2-(E)-butenyl 4-diphosphate reductase (ipdp), EC 1.17.1.2
   H+ + 1-hydroxy-2-methyl-2-(E)-butenyl 4-diphosphate + NADH → H2O + Isopentenyl diphosphate + NAD+  (cytosol)
   Genes: ECB_00033

34. 2C methyl D erythritol 2 4 cyclodiphosphate dehydratase
   2-C-methyl-D-erythritol 2,4-cyclodiphosphate + NADH → 1-hydroxy-2-methyl-2-(E)-butenyl 4-diphosphate + H2O + NAD+  (cytosol)
   Genes: ECB_02407

35. Pyridoxine 5'-phosphate synthase
   O-Phospho-4-hydroxy-L-threonine + 1-deoxy-D-xylulose 5-phosphate + NAD+ → H+ + 2 H2O + CO2 + NADH + Phosphate + Pyridoxine 5'-phosphate  (cytosol)
   Genes: ECB_00056 and ECB_02458

36. pyridoxine 5'-phosphate oxidase (anaerboic
   Pyridoxine 5'-phosphate + NAD+ → H+ + NADH + Pyridoxal 5'-phosphate  (cytosol)

37. D-alanine transaminase
   Pyridoxal 5'-phosphate + D-Alanine → Pyruvate + Pyridoxamine 5'-phosphate  (cytosol)
   Genes: ECB_02443 or ECB_00875

38. hypothetical enyme, EC 3.1.3.74
   H2O + Pyridoxamine 5'-phosphate → Pyridoxamine + Phosphate  (cytosol)

39. pyridoxamine kinase, EC 2.7.1.35
   Pyridoxamine + ATP → H+ + ADP + Pyridoxamine 5'-phosphate  (cytosol)
   Genes: ECB_02318

40. pyridoxamine 5'-phosphate oxidase, EC 1.4.3.5
   O2 + H2O + Pyridoxamine 5'-phosphate → Hydrogen peroxide + Ammonium + Pyridoxal 5'-phosphate  (cytosol)
   Genes: ECB_01608

41. alanine transaminase
   Pyridoxal 5'-phosphate + L-Alanine → Pyruvate + Pyridoxamine 5'-phosphate  (cytosol)
   Genes: ECB_00875 or ECB_02443

42. Pyridoxal 5-phosphate phosphatase, EC 3.1.3.74
   H2O + Pyridoxal 5'-phosphate → Pyridoxal + Phosphate  (cytosol)
   Genes: ECB_00398 or ECB_03705 or ECB_00719

43. pyridoxal kinase, EC 2.7.1.35
   Pyridoxal + ATP → H+ + Pyridoxal 5'-phosphate + ADP  (cytosol)
   Genes: ECB_01606 or ECB_02318

44. pyridoxine 5'-phosphate oxidase, EC 1.4.3.5
   O2 + Pyridoxine 5'-phosphate → Hydrogen peroxide + Pyridoxal 5'-phosphate  (cytosol)
   Genes: ECB_01608

45. Pyridoxine 5-phosphate phosphatase, EC 3.1.3.74
   Pyridoxine 5'-phosphate + H2O → Phosphate + Pyridoxine  (cytosol)
   Genes: ECB_00719

46. pyridoxine kinase, EC 2.7.1.35
   Pyridoxine + ATP → H+ + Pyridoxine 5'-phosphate + ADP  (cytosol)
   Genes: ECB_02318

47. thiazole phosphate synthesis
   H+ + 1-deoxy-D-xylulose 5-phosphate + dehydroglycine + NADPH + IscS with bound sulfur + ATP → NADP+ + 4-Methyl-5-(2-phosphoethyl)-thiazole + AMP + 2 H2O + Diphosphate + IscS sulfur acceptor protein + CO2  (cytosol)
   Genes: ECB_02422 and ECB_03869 and ECB_03866 and ECB_00371 and ECB_03868

48. thiamine-phosphate diphosphorylase, EC 2.5.1.3
   2-Methyl-4-amino-5-hydroxymethylpyrimidine diphosphate + H+ + 4-Methyl-5-(2-phosphoethyl)-thiazole → Thiamin monophosphate + Diphosphate  (cytosol)
   Genes: ECB_03870

49. thiamine-phosphate kinase, EC 2.7.4.16
   Thiamin monophosphate + ATP → Thiamine diphosphate + ADP  (cytosol)
   Genes: ECB_00365

50. thiamin pyrophosphatase, EC 3.6.1, 3.6.1.-, 3.6.1.15
   H2O + Thiamine diphosphate → H+ + Thiamin monophosphate + Phosphate  (cytosol)
   Genes: ECB_01132

51. ThDP adenylyl transferase, EC 2.7.7
   H+ + Thiamine diphosphate + ADP → adenosine thiamine triphosphate + Phosphate  (cytosol)

52. ISC Cysteine desulfuration
   L-Cysteine + IscS sulfur acceptor protein → L-Alanine + IscS with bound sulfur  (cytosol)
   Genes: ECB_02422

53. 8-amino-7-oxononanoate synthase, EC 2.3.1.47
   Pimeloyl-[acyl-carrier protein] + L-Alanine → acyl carrier protein + CO2 + 8-Amino-7-oxononanoate  (cytosol)
   Genes: ECB_00743

54. adenosylmethionine-8-amino-7-oxononanoate transaminase, EC 2.6.1.62
   8-Amino-7-oxononanoate + S-Adenosyl-L-methionine ⇌ S-Adenosyl-4-methylthio-2-oxobutanoate + 7,8-Diaminononanoate  (cytosol)
   Genes: ECB_00741

55. dethiobiotin synthase, EC 6.3.3.3
   CO2 + 7,8-Diaminononanoate + ATP → 3 H+ + Phosphate + Dethiobiotin + ADP  (cytosol)
   Genes: ECB_00745

56. Biotin synthase
   [2Fe-2S] iron-sulfur cluster + Dethiobiotin + S-Adenosyl-L-methionine → H+ + [2Fe-1S] desulfurated iron-sulfur cluster + 5'-Deoxyadenosine + L-Methionine + Biotin  (cytosol)
   Genes: ECB_00742

57. ISC [2Fe-2S] regeneration
   [2Fe-1S] desulfurated iron-sulfur cluster + IscU scaffold protein + IscS with bound sulfur → 4 H+ + IscU with bound [2Fe-2S] cluster + IscS sulfur acceptor protein  (cytosol)
   Genes: ECB_02422 and ECB_02421

58. ISC [2Fe-2S] Synthesis II
   IscU with bound [2Fe-2S] cluster + FADH2 + 2 Fe2+ + 2 IscS with bound sulfur → IscU with two bound [2Fe-2S] clusters + 2 IscS sulfur acceptor protein + 6 H+ + FAD  (cytosol)
   Genes: ECB_03682 and ECB_02422 and ECB_02421

59. ISC [4Fe-4S] Reduction
   2 H+ + FADH2 + IscU with two bound [2Fe-2S] clusters → IscU with bound [4Fe-4S] cluster + FAD  (cytosol)
   Genes: ECB_02421

60. ISC [4Fe-4S] Transfer
   IscU with bound [4Fe-4S] cluster + 4 H+ → [4Fe-4S] iron-sulfur cluster + IscU scaffold protein  (cytosol)
   Genes: ECB_02420 and ECB_02421

61. iron-sulfur cluster damage (peroxide, spontaneous)
   2 H+ + 2 [4Fe-4S] iron-sulfur cluster + Hydrogen peroxide → 2 [3Fe-4S] damaged iron-sulfur cluster + 2 H2O + 2 Fe3+  (cytosol)
   Genes: none (spontaneous)

62. iron-sulfur cluster repair
   [3Fe-4S] damaged iron-sulfur cluster + Fe2+ → [4Fe-4S] iron-sulfur cluster  (cytosol)
   Genes: ECB_04081

63. iron-sulfur cluster damage (nitrous oxide, spontaneous)
   2 H+ + 2 [4Fe-4S] iron-sulfur cluster + 2 Nitric oxide → 2 [3Fe-4S] damaged iron-sulfur cluster + H2O + Nitrous oxide + 2 Fe3+  (cytosol)
   Genes: none (spontaneous)

64. Fe(III) reduction
   2 Fe3+ + FADH2 → 2 H+ + 2 Fe2+ + FAD  (cytosol)
   Genes: ECB_03735

65. Ferrochelatase, EC 4.99.1.1
   Protoporphyrin + Fe2+ → 2 H+ + Protoheme  (cytosol)
   Genes: ECB_00426

66. ISC [2Fe-2S] Synthesis
   IscU scaffold protein + FADH2 + 2 Fe2+ + 2 IscS with bound sulfur → 6 H+ + IscU with bound [2Fe-2S] cluster + 2 IscS sulfur acceptor protein + FAD  (cytosol)
   Genes: ECB_03682 and ECB_02422 and ECB_02421

67. ISC [2Fe-2S] Transfer
   4 H+ + IscU with bound [2Fe-2S] cluster → IscU scaffold protein + [2Fe-2S] iron-sulfur cluster  (cytosol)
   Genes: ECB_02420 and ECB_02421

68. SUF [2Fe-2S] Synthesis
   FADH2 + SufBCD scaffold complex + H2O + 2 SufSE with bound sulfur + 2 Fe2+ + ATP → 2 SufSE sulfur acceptor complex + 7 H+ + SufBCD with bound [2Fe-2S] cluster + Phosphate + FAD + ADP  (cytosol)
   Genes: ECB_03682 and ECB_01652 and ECB_01651 and ECB_01650 and ECB_01648 and ECB_01649

69. SUF [2Fe-2S] Synthesis II
   SufBCD with bound [2Fe-2S] cluster + 2 SufSE with bound sulfur + H2O + FADH2 + 2 Fe2+ + ATP → 2 SufSE sulfur acceptor complex + 7 H+ + Phosphate + SufBCD with two bound [2Fe-2S] clusters + FAD + ADP  (cytosol)
   Genes: ECB_03682 and ECB_01652 and ECB_01651 and ECB_01650 and ECB_01648 and ECB_01649

70. SUF [4Fe-4S] Reduction
   2 H+ + FADH2 + SufBCD with two bound [2Fe-2S] clusters → SufBCD with bound [4Fe-4S] cluster + FAD  (cytosol)
   Genes: ECB_01652 and ECB_01651 and ECB_01650

71. SUF [4Fe-4S] Transfer
   SufBCD with bound [4Fe-4S] cluster + 4 H+ → SufBCD scaffold complex + [4Fe-4S] iron-sulfur cluster  (cytosol)
   Genes: ECB_01653 and ECB_01652 and ECB_01651 and ECB_01650

72. Lipoate synthase
   H+ + [4Fe-4S] iron-sulfur cluster + NAD+ + octanoate (protein bound) + 2 S-Adenosyl-L-methionine → lipoate (protein bound) + 2 5'-Deoxyadenosine + [2Fe-2S] iron-sulfur cluster + 2 L-Methionine + NADH + 2 Fe2+  (cytosol)
   Genes: ECB_00597

73. 5'-deoxyadenosine nuclosidase
   5'-Deoxyadenosine + H2O → Adenine + 5'-deoxyribose  (cytosol)
   Genes: ECB_00158

74. sirohydrochlorin ferrochelatase, EC 4.99.1.4
   sirohydrochlorin + Fe2+ → 3 H+ + Siroheme  (cytosol)
   Genes: ECB_03219

75. SUF [2Fe-2S] regeneration
   H2O + SufBCD scaffold complex + [2Fe-1S] desulfurated iron-sulfur cluster + SufSE with bound sulfur + ATP → 5 H+ + SufBCD with bound [2Fe-2S] cluster + Phosphate + SufSE sulfur acceptor complex + ADP  (cytosol)
   Genes: ECB_01652 and ECB_01651 and ECB_01650 and ECB_01648 and ECB_01649

76. SUF [2Fe-2S] Transfer
   4 H+ + SufBCD with bound [2Fe-2S] cluster → SufBCD scaffold complex + [2Fe-2S] iron-sulfur cluster  (cytosol)
   Genes: ECB_01653 and ECB_01652 and ECB_01651 and ECB_01650

77. SUF Cysteine desulfuration
   SufSE sulfur acceptor complex + L-Cysteine → SufSE with bound sulfur + L-Alanine  (cytosol)
   Genes: ECB_01648 and ECB_01649

78. MoaD sulfuration (nadh, assumed)
   NADH + MoaD Protein with bound AMP + IscS with bound sulfur → IscS sulfur acceptor protein + NAD+ + MoaD Protein with thiocarboxylate + AMP  (cytosol)
   Genes: ECB_02422 and ECB_00751

79. molybdopterin synthase
   Cu2+ + cyclic pyranopterin monophosphate + 2 MoaD Protein with thiocarboxylate → 5 H+ + molybdopterin + 2 MoaD Protein with carboxylate  (cytosol)
   Genes: ECB_00751 and ECB_00752

80. molybdopterin synthase sulfurylase
   H+ + MoaD Protein with carboxylate + ATP → MoaD Protein with bound AMP + Diphosphate  (cytosol)
   Genes: ECB_00793

81. molybdopterin adenylyltransferase, EC 2.7.7.75
   H+ + molybdopterin + ATP → Diphosphate + adenylated molybdopterin  (cytosol)
   Genes: ECB_00009

82. bis-molybdenum cofactor synthase
   molybdenum cofactor + adenylated molybdopterin → bis-molybdenum cofactor + Cu2+ + AMP  (cytosol)
   Genes: ECB_00794

83. bis-molybdopterin guanine dinucleotide synthase (single GDP)
   GTP + H+ + bis-molybdenum cofactor → bis-molybdopterin mono-guanine dinucleotide + Diphosphate  (cytosol)
   Genes: ECB_03743 or (ECB_03743 and ECB_03742)

84. bis-molybdopterin guanine dinucleotide synthase
   GTP + H+ + bis-molybdopterin mono-guanine dinucleotide → bis-molybdopterin guanine dinucleotide + Diphosphate  (cytosol)
   Genes: ECB_03743 or (ECB_03743 and ECB_03742)

85. tungsten bispterin cofactor synthase
   tungsten binding cofactor + adenylated molybdopterin → tungsten bispterin cofactor + Cu2+ + AMP  (cytosol)
   Genes: ECB_00794

86. tungsten bispterin guanine dinucleotide synthase (single GDP)
   tungsten bispterin cofactor + GTP + H+ → tungsten bispterin cofactor mono-guanine dinucleotide + Diphosphate  (cytosol)
   Genes: ECB_03743 or (ECB_03743 and ECB_03742)

87. tungsten bispterin guanine dinucleotide synthase
   GTP + H+ + tungsten bispterin cofactor mono-guanine dinucleotide → tungsten bispterin cofactor guanine dinucleotide + Diphosphate  (cytosol)
   Genes: ECB_03743 or (ECB_03743 and ECB_03742)

88. molybdenum cofactor synthase
   2 H+ + Molybdate + adenylated molybdopterin → Cu2+ + H2O + molybdenum cofactor + AMP  (cytosol)
   Genes: ECB_00794

89. molybdopterin cytidine dinucleotide synthase
   H+ + molybdenum cofactor + CTP → molybdopterin cytosine dinucleotide + Diphosphate  (cytosol)
   Genes: ECB_02710

90. molybdopterin guanine dinucleotide synthase
   GTP + H+ + molybdenum cofactor → molybdopterin guanine dinucleotide + Diphosphate  (cytosol)
   Genes: ECB_03743 or (ECB_03743 and ECB_03742)

91. tungsten pterin cofactor synthase
   2 H+ + adenylated molybdopterin + tungstate → tungsten binding cofactor + H2O + Cu2+ + AMP  (cytosol)
   Genes: ECB_00794

92. thiazole phosphate synthesis
   L-Cysteine + 1-deoxy-D-xylulose 5-phosphate + L-Tyrosine + ATP → H+ + CO2 + H2O + Diphosphate + L-Alanine + 4-Hydroxy-benzyl-alcohol + 4-Methyl-5-(2-phosphoethyl)-thiazole + AMP  (cytosol)
   Genes: ECB_02422 and ECB_03869 and (ECB_03866 and ECB_03867) and ECB_00371 and ECB_03868

93. gamma-glutamylcysteine synthetase, EC 6.3.2.2
   L-Glutamate + ATP + L-Cysteine → H+ + Phosphate + gamma-L-Glutamyl-L-cysteine + ADP  (cytosol)
   Genes: ECB_02543

94. glutathione synthetase, EC 6.3.2.3
   gamma-L-Glutamyl-L-cysteine + Glycine + ATP → H+ + Phosphate + Reduced glutathione + ADP  (cytosol)
   Genes: ECB_02777

95. formaldehyde glutathione ligase (spontaneous), EC 4.4.1.22
   Formaldehyde + Reduced glutathione ⇌ hydroxymethylglutathione  (cytosol)
   Genes: none (spontaneous)

96. formaldehyde dehydrogenase, EC 1.1.1, 1.1.1.284
   hydroxymethylglutathione + NAD+ ⇌ S-Formylglutathione + H+ + NADH  (cytosol)
   Genes: ECB_00310

97. S-Formylglutathione hydralase, EC 3.1.2.12
   S-Formylglutathione + H2O → H+ + Reduced glutathione + Formate  (cytosol)
   Genes: ECB_02083 or ECB_00309

98. glutathione oxidoreductase, EC 1.8.1.7
   H+ + Oxidized glutathione + NADPH ⇌ 2 Reduced glutathione + NADP+  (cytosol)
   Genes: ECB_03349

99. Glutamyl-tRNA synthetase, EC 6.1.1, 6.1.1.17, 6.1.1.24
   L-Glutamate + ATP + tRNA (Glu) → L-Glutamyl-tRNA(Glu) + AMP + Diphosphate  (cytosol)
   Genes: ECB_02306

100. glutamyl-tRNA reductase, EC 1.2.1.70
   H+ + L-Glutamyl-tRNA(Glu) + NADPH → tRNA (Glu) + NADP+ + L-Glutamate 1-semialdehyde  (cytosol)
   Genes: ECB_01185

101. glutamate-1-semialdehyde aminotransferase, EC 5.4.3.8
   L-Glutamate 1-semialdehyde ⇌ 5-Amino-4-oxopentanoate  (cytosol)
   Genes: ECB_00153

102. porphobilinogen synthase, EC 4.2.1.24
   2 5-Amino-4-oxopentanoate → Porphobilinogen + H+ + 2 H2O  (cytosol)
   Genes: ECB_00319

103. hydroxymethylbilane synthase, EC 2.5.1.61, 4.3.1.8
   4 Porphobilinogen + H2O → Hydroxymethylbilane + 4 Ammonium  (cytosol)
   Genes: ECB_03680

104. uroporphyrinogen-III synthase, EC 4.2.1.75
   Hydroxymethylbilane → Uroporphyrinogen III + H2O  (cytosol)
   Genes: ECB_03679

105. uroporphyrinogen methyltransferase, EC 2.1.1.107
   Uroporphyrinogen III + 2 S-Adenosyl-L-methionine → dihydrosirohydrochlorin + 2 S-Adenosyl-L-homocysteine + H+  (cytosol)
   Genes: ECB_03678 or ECB_03219

106. sirohydrochlorin dehydrogenase (NAD), EC 1.3.1.76
   dihydrosirohydrochlorin + NAD+ → H+ + sirohydrochlorin + NADH  (cytosol)
   Genes: ECB_03219

107. Sirohydrochlorin cobaltochelatase, EC 4.99.1.3
   dihydrosirohydrochlorin + Co2+ → 2 H+ + Cobalt-precorrin-2  (cytosol)
   Genes: ECB_03219

108. uroporphyrinogen decarboxylase (uroporphyrinogen III), EC 4.1.1.37
   4 H+ + Uroporphyrinogen III → Coproporphyrinogen III + 4 CO2  (cytosol)
   Genes: ECB_03874